ecoli_ac (vandanparmar/PartIIIProject): Lipopolysaccharide Biosynthesis / Recycling
Organism: an organism or community that the file does not name
71 reactions.
The model file names no subsystems; reactions are grouped by the subsystem or pathway that their identifiers have in BiGG, VMH, KEGG or MetaCyc, so a group may be only a fragment of its pathway.

- Undecaprenyl-diphospho N-acetylglucosamine-N-acetylmannosaminuronate-N-acetamido-4,6-dideoxy-D-galactose [cytosol] → Undecaprenyl-diphospho N-acetylglucosamine-N-acetylmannosaminuronate-N-acetamido-4,6-dideoxy-D-galactose [periplasm]. Enterobacterial common antigen transferase (flippase, cytoplasm to periplasm), no gene assigned.
- 2 Undecaprenyl-diphospho N-acetylglucosamine-N-acetylmannosaminuronate-N-acetamido-4,6-dideoxy-D-galactose → H+ + Undecaprenyl diphosphate + (enterobacterial common antigen)x2 undecaprenyl-diphosphate in the periplasm. Enterobacterial common antigen polymerase (periplasm), no gene assigned.
- Undecaprenyl-diphospho N-acetylglucosamine-N-acetylmannosaminuronate-N-acetamido-4,6-dideoxy-D-galactose + (enterobacterial common antigen)x2 undecaprenyl-diphosphate → H+ + Undecaprenyl diphosphate + (enterobacterial common antigen)x3 undecaprenyl-diphosphate in the periplasm. Enterobacterial common antigen polymerase (periplasm), no gene assigned.
- Undecaprenyl-diphospho N-acetylglucosamine-N-acetylmannosaminuronate-N-acetamido-4,6-dideoxy-D-galactose + (enterobacterial common antigen)x3 undecaprenyl-diphosphate → H+ + Undecaprenyl diphosphate + (enterobacterial common antigen)x4 undecaprenyl-diphosphate in the periplasm. Enterobacterial common antigen polymerase (periplasm), no gene assigned.
- Core oligosaccharide lipid A + (enterobacterial common antigen)x4 undecaprenyl-diphosphate → H+ + Undecaprenyl diphosphate + (enterobacterial common antigen)x4 core oligosaccharide lipid A in the periplasm. Enterobacterial common antigen (x4) O-antigen ligase (periplasm), no gene assigned.
- ATP C10H12N5O13P3 [cytosol] + H2O [cytosol] + (enterobacterial common antigen)x4 core oligosaccharide lipid A [periplasm] → (enterobacterial common antigen)x4 core oligosaccharide lipid A [extracellular space] + ADP C10H12N5O10P2 [cytosol] + H+ [cytosol] + Phosphate [cytosol]. Enterobacterial common antigen (x4) core oligosaccharide lipid A transport via ABC system (periplasm to extracellular), no gene assigned.
- Core oligosaccharide lipid A + Undecaprenyl diphosphate → Core oligosaccharide lipid A diphosphate + Undecaprenyl phosphate in the periplasm. Lipid A core kinase (periplasm), no gene assigned.
- ATP C10H12N5O13P3 [cytosol] + H2O [cytosol] + Core oligosaccharide lipid A diphosphate [periplasm] → Core oligosaccharide lipid A diphosphate [extracellular space] + ADP C10H12N5O10P2 [cytosol] + H+ [cytosol] + Phosphate [cytosol]. Core oligosaccharide lipid A diphosphate transport via ABC system (periplasm to extracellular), no gene assigned.
- Undecaprenyl phosphate [periplasm] → Undecaprenyl phosphate [cytosol]. Undecaprenyl phosphate transport (cytoplasm to periplasm), no gene assigned.
- Undecaprenyl phosphate + Uridine 5''-diphospho-{beta}-4-deoxy-4-formamido-L-arabinose → UDP C9H11N2O12P2 + Undecaprenyl phosphate-4-amino-4-formyl-L-arabinose in the cytosol. Undecaprenyl phosphate-L-Ara4FN transferase, no gene assigned.
- H2O + Undecaprenyl phosphate-4-amino-4-formyl-L-arabinose → Formate + Undecaprenyl phosphate-4-amino-4-deoxy-L-arabinose in the cytosol. Undecaprenyl phosphate-L-Ara4FN formylase, no gene assigned.
- Undecaprenyl phosphate-4-amino-4-deoxy-L-arabinose [cytosol] → Undecaprenyl phosphate-4-amino-4-deoxy-L-arabinose [periplasm]. Transport (cytoplasm to periplasm), no gene assigned.
- Core oligosaccharide lipid A + Undecaprenyl phosphate-4-amino-4-deoxy-L-arabinose → 4-Amino-4-deoxy-L-arabinose modified core oligosaccharide lipid A + Undecaprenyl phosphate in the periplasm. LA4NTpp, no gene assigned.
- ATP C10H12N5O13P3 [cytosol] + H2O [cytosol] + 4-Amino-4-deoxy-L-arabinose modified core oligosaccharide lipid A [periplasm] → 4-Amino-4-deoxy-L-arabinose modified core oligosaccharide lipid A [extracellular space] + ADP C10H12N5O10P2 [cytosol] + H+ [cytosol] + Phosphate [cytosol]. Arabinose modified core oligosaccharide lipid A transport via ABC system (periplasm to extracellular), no gene assigned.
- ATP C10H12N5O13P3 [cytosol] + H2O [cytosol] + KDO(2)-lipid IV(A) [periplasm] → KDO(2)-lipid IV(A) [extracellular space] + ADP C10H12N5O10P2 [cytosol] + H+ [cytosol] + Phosphate [cytosol]. KDO(2)-lipid IV A transport via ABC system (periplasm to extracellular), no gene assigned.
- H2O + D-Arabinose 5-phosphate + Phosphoenolpyruvate → Phosphate + 3-Deoxy-D-manno-octulosonate 8-phosphate in the cytosol. 3-deoxy -D-manno-octulosonic -acid 8-phosphate synthase (EC 2.5.1.55), no gene assigned.
- H2O + 3-Deoxy-D-manno-octulosonate 8-phosphate → Phosphate + 3-Deoxy-D-manno-2-octulosonate in the cytosol. 3-deoxy-manno-octulosonate-8-phosphatase (EC 3.1.3.45), no gene assigned.
- CTP C9H12N3O14P3 + 3-Deoxy-D-manno-2-octulosonate → Diphosphate + CMP-3-deoxy-D-manno-octulosonate in the cytosol. 3-deoxy-manno-octulosonate cytidylyltransferase (EC 2.7.7.38), no gene assigned.
- CMP-3-deoxy-D-manno-octulosonate + 2,3,2'3'-Tetrakis(beta-hydroxymyristoyl)-D-glucosaminyl-1,6-beta-D-glucosamine 1,4'-bisphosphate → H+ + CMP C9H12N3O8P + KDO-lipid IV(A) in the cytosol. 3-deoxy-D-manno-octulosonic acid transferase (EC 2.4.99.12), no gene assigned.
- CMP-3-deoxy-D-manno-octulosonate + KDO-lipid IV(A) → H+ + CMP C9H12N3O8P + KDO(2)-lipid IV(A) in the cytosol. 3-deoxy-D-manno-octulosonic acid transferase (EC 2.4.99.13), no gene assigned.
- Dodecanoyl-ACP (n-C12:0ACP) + KDO(2)-lipid IV(A) → ACP + KDO(2)-lipid IV(A) with laurate in the cytosol. Endotoxin Synthesis (lauroyl transferase) (EC 2.3.1.241), no gene assigned.
- (R)-3-Hydroxytetradecanoyl-[acyl-carrier protein] + UDP-N-acetyl-D-glucosamine ⇌ ACP + UDP-3-O-(3-hydroxytetradecanoyl)-N-acetylglucosamine in the cytosol. UDP-N-acetylglucosamine acyltransferase (EC 2.3.1.129), no gene assigned.
- H2O + UDP-3-O-(3-hydroxytetradecanoyl)-N-acetylglucosamine → Acetate + UDP-3-O-(3-hydroxytetradecanoyl)-D-glucosamine in the cytosol. UDP-3-O-acetylglucosamine deacetylase (EC 3.5.1.108), no gene assigned.
- (R)-3-Hydroxytetradecanoyl-[acyl-carrier protein] + UDP-3-O-(3-hydroxytetradecanoyl)-D-glucosamine → H+ + ACP + UDP-2,3-bis(3-hydroxytetradecanoyl)glucosamine in the cytosol. UDP-3-O-(3-hydroxymyristoyl)glucosamine acyltransferase (EC 2.3.1.191), no gene assigned.
- 2,3-Bis(3-hydroxytetradecanoyl)-beta-D-glucosaminyl 1-phosphate + UDP-2,3-bis(3-hydroxytetradecanoyl)glucosamine → H+ + UDP C9H11N2O12P2 + Lipid A Disaccharide in the cytosol. Lipid A disaccaride synthase (EC 2.4.1.182), no gene assigned.
- ATP C10H12N5O13P3 + Lipid A Disaccharide → ADP C10H12N5O10P2 + H+ + 2,3,2'3'-Tetrakis(beta-hydroxymyristoyl)-D-glucosaminyl-1,6-beta-D-glucosamine 1,4'-bisphosphate in the cytosol. Tetraacyldisaccharide 4'kinase (EC 2.7.1.130), no gene assigned.
- H2O + UDP-2,3-bis(3-hydroxytetradecanoyl)glucosamine → 2 H+ + UMP C9H11N2O9P + 2,3-Bis(3-hydroxytetradecanoyl)-beta-D-glucosaminyl 1-phosphate in the cytosol. UDP-sugar hydrolase (EC 3.6.1.54), no gene assigned.
- Myristoyl-ACP (n-C14:0ACP) + KDO(2)-lipid IV(A) with laurate → ACP + KDO(2)-lipid (A) in the cytosol. Endotoxin Synthesis (myristoyl transferase) (EC 2.3.1.243), no gene assigned.
- adphep-LD + KDO(2)-lipid (A) → ADP C10H12N5O10P2 + H+ + Heptosyl-kdo2-lipidA in the cytosol. Heptosyltransferase I (LPS core synthesis) (EC 2.4), no gene assigned.
- adphep-LD + Heptosyl-kdo2-lipidA → ADP C10H12N5O10P2 + H+ + Heptosyl-heptosyl-kdo2-lipidA in the cytosol. Heptosyltransferase II (LPS core synthesis) (EC 2), no gene assigned.
- ATP C10H12N5O13P3 + Heptosyl-heptosyl-kdo2-lipidA → ADP C10H12N5O10P2 + H+ + Phospho-heptosyl-heptosyl-kdo2-lipidA in the cytosol. LPS heptose kinase I (LPS core synthesis), no gene assigned.
- adphep-LD + Phospho-heptosyl-heptosyl-kdo2-lipidA → ADP C10H12N5O10P2 + H+ + Heptosyl-phospho-heptosyl-heptosyl-kdo2-lipidA in the cytosol. Heptosyltransferase III (LPS core synthesis), no gene assigned.
- ATP C10H12N5O13P3 + Heptosyl-phospho-heptosyl-heptosyl-kdo2-lipidA → ADP C10H12N5O10P2 + H+ + Phospho-heptosyl-phospho-heptosyl-heptosyl-kdo2-lipidA in the cytosol. LPS heptose kinase II (LPS core synthesis), no gene assigned.
- Phospho-heptosyl-phospho-heptosyl-heptosyl-kdo2-lipidA + CMP-3-deoxy-D-manno-octulosonate → H+ + CMP C9H12N3O8P + Kdo-phospho-heptosyl-phospho-heptosyl-heptosyl-kdo2-lipidA in the cytosol. 3-deoxy-D-manno-octulosonic acid transferase III (LPS core biosynthesis), no gene assigned.
- Kdo-phospho-heptosyl-phospho-heptosyl-heptosyl-kdo2-lipidA + DTDP-L-rhamnose → H+ + DTDP C10H13N2O11P2 + Inner core oligosaccharide lipid A (E coli) in the cytosol. Rhamnosyltransferase I (LPS core biosynthesis), no gene assigned.
- UDPglucose + Inner core oligosaccharide lipid A (E coli) → H+ + UDP C9H11N2O12P2 + Glucosyl-inner core oligosaccharide lipid A in the cytosol. Glucosyltransferase I (LPS core synthesis), no gene assigned.
- Glucosyl-inner core oligosaccharide lipid A + UDPglucose → H+ + UDP C9H11N2O12P2 + Galactosyl-glucosyl-inner core oligosaccharide lipid A in the cytosol. Galactosyltransferase I (LPS core synthesis), no gene assigned.
- UDPglucose + Galactosyl-glucosyl-inner core oligosaccharide lipid A → H+ + UDP C9H11N2O12P2 + Glucosyl-galactosyl-glucosyl-inner core oligosaccharide lipid A in the cytosol. Glucosyltransferase II (LPS core synthesis), no gene assigned.
- UDPglucose + Glucosyl-galactosyl-glucosyl-inner core oligosaccharide lipid A → H+ + UDP C9H11N2O12P2 + Glucosyl-glucosyl-galactosyl-glucosyl-inner core oligosaccharide lipid A in the cytosol. Glucosyltransferase III (LPS core synthesis), no gene assigned.
- adphep-LD + Glucosyl-glucosyl-galactosyl-glucosyl-inner core oligosaccharide lipid A → ADP C10H12N5O10P2 + H+ + Core oligosaccharide lipid A in the cytosol. Heptosyltransferase IV (LPS core synthesis) (EC 2.4.1.56), no gene assigned.
- ATP C10H12N5O13P3 [cytosol] + H2O [cytosol] + Core oligosaccharide lipid A [cytosol] → ADP C10H12N5O10P2 [cytosol] + H+ [cytosol] + Phosphate [cytosol] + Core oligosaccharide lipid A [periplasm]. Core oligosaccharide lipid A transport via ABC system (periplasm), no gene assigned.
- ATP C10H12N5O13P3 [cytosol] + H2O [cytosol] + Core oligosaccharide lipid A [periplasm] → Core oligosaccharide lipid A [extracellular space] + ADP C10H12N5O10P2 [cytosol] + H+ [cytosol] + Phosphate [cytosol]. Core oligosaccharide lipid A transport via ABC system (periplasm to extracellular), no gene assigned.
- Core oligosaccharide lipid A + H+ + Hexadecanoate (n-C16:0) → H2O + Hepta-acylated core oligosaccharide lipid A (E. coli) in the extracellular space. Core oligosaccharide lipid A:hexadecanoate transferase (n-C16:0) (extracellular membrane), no gene assigned.
- Core oligosaccharide lipid A + (O16 antigen)x4 undecaprenyl diphosphate → H+ + Undecaprenyl diphosphate + (O16 antigen)x4 core oligosaccharide lipid A in the periplasm. O16 anitgen (x4) ligase (periplasm), no gene assigned.
- ATP C10H12N5O13P3 [cytosol] + H2O [cytosol] + (O16 antigen)x4 core oligosaccharide lipid A [periplasm] → (O16 antigen)x4 core oligosaccharide lipid A [extracellular space] + ADP C10H12N5O10P2 [cytosol] + H+ [cytosol] + Phosphate [cytosol]. O16 antigen (x4) core oligosaccharide lipid A transport via ABC system (periplasm to extracellular), no gene assigned.
- ATP C10H12N5O13P3 [cytosol] + H2O [cytosol] + KDO(2)-lipid (A) [cytosol] → ADP C10H12N5O10P2 [cytosol] + H+ [cytosol] + Phosphate [cytosol] + KDO(2)-lipid (A) [periplasm]. Lipid A transport via ABC system (periplasm), no gene assigned.
- ATP C10H12N5O13P3 [cytosol] + H2O [cytosol] + KDO(2)-lipid (A) [periplasm] → KDO(2)-lipid (A) [extracellular space] + ADP C10H12N5O10P2 [cytosol] + H+ [cytosol] + Phosphate [cytosol]. Lipid A transport via ABC system (periplasm to extracellular), no gene assigned.
- H+ + Hexadecanoate (n-C16:0) + KDO(2)-lipid (A) → H2O + Hepta-acylated KDO(2)-lipid (A) in the extracellular space. Lipid A:hexadecanoate transferase (n-C16:0) (extracellular membrane), no gene assigned.
- KDO(2)-lipid (A) + Phosphatidylethanolamine (dihexadec-9enoyl, n-C16:1) → 1,2-Diacyl-sn-glycerol (dihexadec-9-enoyl, n-C16:1) + Phosphoethanolamine KDO(2)-lipid (A) in the periplasm. Phosphoethanolamine transferase (c-C16:1), no gene assigned.
- ATP C10H12N5O13P3 [cytosol] + H2O [cytosol] + Phosphoethanolamine KDO(2)-lipid (A) [periplasm] → Phosphoethanolamine KDO(2)-lipid (A) [extracellular space] + ADP C10H12N5O10P2 [cytosol] + H+ [cytosol] + Phosphate [cytosol]. Phosphoethanolamine lipid A transport via ABC system (periplasm to extracellular), no gene assigned.
- KDO(2)-lipid (A) + Phosphatidylethanolamine (dioctadec-11-enoyl, n-C18:1) → 1,2-Diacyl-sn-glycerol (dioctadec-11-enoyl, n-C18:1) + Phosphoethanolamine KDO(2)-lipid (A) in the periplasm. Phosphoethanolamine transferase (c-C16:1), no gene assigned.
- Cis-hexadec-9-enoyl-[acyl-carrier protein] (n-C16:1) + KDO(2)-lipid IV(A) → ACP + KDO(2)-lipid IV(A) with palmitoleoyl in the cytosol. Endotoxin Synthesis (palmitoleoyl ACP), no gene assigned.
- Myristoyl-ACP (n-C14:0ACP) + KDO(2)-lipid IV(A) with palmitoleoyl → ACP + Cold adapted KDO(2)-lipid (A) in the cytosol. Endotoxin Synthesis (myristoyl transferase), no gene assigned.
- ATP C10H12N5O13P3 [cytosol] + H2O [cytosol] + Cold adapted KDO(2)-lipid (A) [cytosol] → ADP C10H12N5O10P2 [cytosol] + H+ [cytosol] + Phosphate [cytosol] + Cold adapted KDO(2)-lipid (A) [periplasm]. Lipid (cold) A transport via ABC system (periplasm), no gene assigned.
- ATP C10H12N5O13P3 [cytosol] + H2O [cytosol] + Cold adapted KDO(2)-lipid (A) [periplasm] → Cold adapted KDO(2)-lipid (A) [extracellular space] + ADP C10H12N5O10P2 [cytosol] + H+ [cytosol] + Phosphate [cytosol]. Cold lipid A transport via ABC system (periplasm to extracellular), no gene assigned.
- Acetyl-CoA + Rhamanosyl-N-acetylglucosamyl-undecaprenyl diphosphate → CoA + O-acetyl-rhamanosyl-N-acetylglucosamyl-undecaprenyl diphosphate in the cytosol. Rhamanosyl-N-acetylglucosamyl-undecaprenyl diphosphate O-acetyltransferase (LPS O16 antigen biosynthesis), no gene assigned.
- UDPglucose + O-acetyl-rhamanosyl-N-acetylglucosamyl-undecaprenyl diphosphate → H+ + UDP C9H11N2O12P2 + Glucosyl-O-acetyl-rhamanosyl-N-acetylglucosamyl-undecaprenyl diphosphate in the cytosol. Glucosyltransferase I (LPS O16 antigen biosynthesis), no gene assigned.
- Glucosyl-O-acetyl-rhamanosyl-N-acetylglucosamyl-undecaprenyl diphosphate + UDP-D-galacto-1,4-furanose → H+ + UDP C9H11N2O12P2 + Galactofuranosyl-glucosyl-O-acetyl-rhamanosyl-N-acetylglucosamyl-undecaprenyl diphosphate in the cytosol. Galactofuranosyltransferase (LPS O16 antigen biosynthesis), no gene assigned.
- UDPglucose + Galactofuranosyl-glucosyl-O-acetyl-rhamanosyl-N-acetylglucosamyl-undecaprenyl diphosphate → H+ + UDP C9H11N2O12P2 + O16 antigen undecaprenyl diphosphate in the cytosol. Glucosyltransferase II (LPS O16 antigen biosynthesis), no gene assigned.
- O16 antigen undecaprenyl diphosphate [cytosol] → O16 antigen undecaprenyl diphosphate [periplasm]. O16 antigen (flippase, cytoplasm to periplasm), no gene assigned.
- 2 O16 antigen undecaprenyl diphosphate → H+ + Undecaprenyl diphosphate + (O16 antigen)x2 undecaprenyl diphosphate in the periplasm. O16 antigen polymerase (periplasm), no gene assigned.
- O16 antigen undecaprenyl diphosphate + (O16 antigen)x2 undecaprenyl diphosphate → H+ + Undecaprenyl diphosphate + (O16 antigen)x3 undecaprenyl diphosphate in the periplasm. O16 antigen polymerase (periplasm), no gene assigned.
- O16 antigen undecaprenyl diphosphate + (O16 antigen)x3 undecaprenyl diphosphate → H+ + Undecaprenyl diphosphate + (O16 antigen)x4 undecaprenyl diphosphate in the periplasm. O16 antigen polymerase (periplasm), no gene assigned.
- Sedoheptulose 7-phosphate → D-Glycero-D-manno-heptose 7-phosphate in the cytosol. Sedoheptulose 7-phosphate isomerase (EC 5.3.1.28), no gene assigned.
- ATP C10H12N5O13P3 + D-Glycero-D-manno-heptose 7-phosphate → ADP C10H12N5O10P2 + H+ + D-Glycero-D-manno-heptose 1,7-bisphosphate in the cytosol. D-glycero-D-manno-heptose 7-phosphate kinase, no gene assigned.
- H2O + D-Glycero-D-manno-heptose 1,7-bisphosphate → Phosphate + D-Glycero-D-manno-heptose 1-phosphate in the cytosol. D-glycero-D-manno-heptose 1,7-bisphosphate phosphatase, no gene assigned.
- ATP C10H12N5O13P3 + H+ + D-Glycero-D-manno-heptose 1-phosphate → Diphosphate + adphep-DD in the cytosol. D-glycero-D-manno-hepose 1-phosphate adenyltransferase (EC 2.7.7.70), no gene assigned.
- adphep-DD → adphep-LD in the cytosol. ADP-D-glycero-D-manno-heptose epimerase (EC 5.1.3.20), no gene assigned.
- NAD+ + UDP-D-glucuronate → NADH + CO2 + UDP-4-keto-pyranose in the cytosol. UDP-glucuronate C-4'' decarboxylase (EC 1.1.1.305), no gene assigned.
- glu-L + UDP-4-keto-pyranose ⇌ 2-Oxoglutarate + Uridine 5''-diphospho-{beta}-4-deoxy-4-amino-L-arabinose in the cytosol. UDP-4''-ketopentose:UDP-4-amino-4-deoxy-L-arabinose aminotransferase (EC 2.6.1.87), no gene assigned.
- 10-Formyltetrahydrofolate + Uridine 5''-diphospho-{beta}-4-deoxy-4-amino-L-arabinose → H+ + 5,6,7,8-Tetrahydrofolate + Uridine 5''-diphospho-{beta}-4-deoxy-4-formamido-L-arabinose in the cytosol. UDP-L-Ara4N formyltransferase (EC 2.1.2.13), no gene assigned.